Cell wall biosynthesis in Finegoldia magna ATCC 29328
Subsystem of Finegoldia magna ATCC 29328 (cgj-tang/MAMBO_MCMC_run), a genome-scale metabolic model of Finegoldia magna ATCC 29328. It holds 27 reactions and 6 genes.
The model file names no subsystems; reactions are grouped by the subsystem or pathway that their identifiers have in BiGG, VMH, KEGG or MetaCyc, so a group may be only a fragment of its pathway.

1. R07384 (CDPEAS)
   CMP + 2 H+ + Plasmenylethanolamine ⇌ 1-Alkenyl-2-acylglycerol + CDP-ethanolamine(1-)  (cytosol)
   Genes: g.927.peg.1760 [g85]

2. CDP-glycerol polyglycerophosphate glycerophosphotransferase (CDPGLYCGPT)
   N-Acetyl-beta-D-mannosaminyl-1,4-N-acetyl-D- glucosaminyldiphosphoundecaprenol + 45 CDPglycerol ⇌ 45 CMP + 45 H+ + Prenol-45n teichoic acid  (cytosol)
   Genes: Unknown [g2]

3. D-alanine-polyphosphoribitol ligase (ALAPGPL)
   45 D-alanine + 45 ATP + Prenol-45n teichoic acid → 45 AMP + 45 H2O + 45 Diphosphate + Prenol-45n teichoic acid-alanine substituted  (cytosol)
   Genes: Unknown [g2]

4. Teichoic acid D-alanine substituted export (TECAAE)
   Peptidoglycan polymer (n-1 subunits) + Prenol-45n teichoic acid-alanine substituted ⇌ glycerol teichoic acid (n=45), linked, D-ala substituted + Undecaprenyl phosphate  (cytosol)
   Genes: Unknown [g2]

5. Teichoic acid glucose substituted export (TECAGE)
   Peptidoglycan polymer (n-1 subunits) + Prenol-45n teichoic acid-glucose substituted ⇌ glycerol teichoic acid (n=45), linked, glucose substituted + Undecaprenyl phosphate  (cytosol)
   Genes: Unknown [g2]

6. Teichoic acid unsubstituted export (TECAUE)
   Peptidoglycan polymer (n-1 subunits) + Prenol-45n teichoic acid ⇌ glycerol teichoic acid (n=45), linked, unsubstituted + Undecaprenyl phosphate  (cytosol)
   Genes: Unknown [g2]

7. Polyglycerol-phosphate alpha-glucosyltransferase (PGPGT)
   Prenol-45n teichoic acid + 45 UDPglucose ⇌ 45 H+ + Prenol-45n teichoic acid-glucose substituted + 45 UDP  (cytosol)
   Genes: Unknown [g2]

8. Hexadecanoyl(palmitoyl)-glycerol-3-phosphate O-acyltransferase (HDG3PACT)
   Glycerol 3-phosphate + fa6coa,Iso-C16:0 CoA Isohexadecanoyl-CoA ⇌ 1-hexadecanoyl-sn-glycerol 3-phosphate + CoA  (cytosol)
   Genes: g.927.peg.582 [g164] and g.927.peg.791 [g163]

9. isoheptadecanoyl-UDP-glucosyltransferase (monoglucosyl) (IHDUDPMG)
   1,2-Diisoheptadecanoyl-sn-glycerol + UDPglucose ⇌ H+ + Monoglucosyl-1,2 diisoheptadecanoylglycerol + UDP  (cytosol)
   Genes: Unknown [g2]

10. isoheptadecanoyl-UDP-glucosyltransferase (diglucosyl) (IHDUDPG)
   Monoglucosyl-1,2 diisoheptadecanoylglycerol + UDPglucose ⇌ Diglucosyl-1,2 diisoheptadecanoylglycerol + H+ + UDP  (cytosol)
   Genes: Unknown [g2]

11. isoheptadecanoyl-lipoteichoic acid synthesis (n=24), linked, unsubstituted (TECA1SI17), EC 2.7.8.12
   24 CDPglycerol + Diglucosyl-1,2 diisoheptadecanoylglycerol ⇌ 24 CMP + 24 H+ + Isoheptadecanoyllipoteichoic acid (n=24), linked, unsubstituted  (cytosol)
   Genes: Unknown [g2]

12. Isoheptadecanoyl-lipoteichoic acid synthesis n=24 linked glucose substituted (TECA2SI17)
   Isoheptadecanoyllipoteichoic acid (n=24), linked, unsubstituted + 24 UDPglucose ⇌ 24 H+ + Isoheptadecanoyllipoteichoic acid (n=24), linked, glucose substituted + 24 UDP  (cytosol)
   Genes: Unknown [g2]

13. Isoheptadecanoyl-lipoteichoic acid synthesis n=24 unlinked D-alanine substituted (TECA3SI17)
   24 D-alanine + 24 ATP + Isoheptadecanoyllipoteichoic acid (n=24), linked, unsubstituted → 24 AMP + 24 H2O + Isoheptadecanoyllipoteichoic acid (n=24), linked, D-alanine substituted + 24 Diphosphate  (cytosol)
   Genes: Unknown [g2]

14. isoheptadecanoyl-lipoteichoic acid synthesis (n=24), linked, N-acetylglucosamine substituted (TECA5SI17), EC 2.7.8.-
   Isoheptadecanoyllipoteichoic acid (n=24), linked, unsubstituted + 24 UDP-N-acetyl-alpha-D-glucosamine(2-) ⇌ 24 H+ + Isoheptadecanoyllipoteichoic acid (n=24), linked, N-acetyl-D-glucosamine + 24 UDP  (cytosol)
   Genes: Unknown [g2]

15. Peptidoglycan subunit synthesis (PEPGLY)
   Peptidoglycan polymer (n-1 subunits) + H+ + Undecaprenyl-diphospho-N-acetylmuramoyl-(N-acetylglucosamine)-L-ala-D-glu-meso-2,6-diaminopimeloyl-D-ala-D-ala → Peptidoglycan polymer (n subunits) + CO2 + Undecaprenyl diphosphate  (cytosol)
   Genes: g.927.peg.690 [g247] or g.927.peg.356 [g248]

16. Stearoyl-UDP-glucosyltransferase monoglucosyl (SUDPMGT)
   1,2-Diacyl-sn-glycerol (dioctadecanoyl, n-C18:0) + UDPglucose → H+ + Monoglucosyl-1,2 distearoylglycerol + UDP  (cytosol)
   Genes: Unknown [g2]

17. Stearoyl-UDP-glucosyltransferase diglucosyl (SUDPDGT)
   Monoglucosyl-1,2 distearoylglycerol + UDPglucose → Diglucosyl-1,2 distearoylglycerol + H+ + UDP  (cytosol)
   Genes: Unknown [g2]

18. stearoyl-lipoteichoic acid synthesis (n=24), linked, unsubstituted (TECA1S180), EC 2.7.8.12
   24 CDPglycerol + Diglucosyl-1,2 distearoylglycerol ⇌ 24 CMP + 24 H+ + Stearoyllipoteichoic acid (n=24), linked, unsubstituted  (cytosol)
   Genes: Unknown [g2]

19. Stearoyl-lipoteichoic acsd synthesis n=24 linked glucose substituted (TECA2S180)
   Stearoyllipoteichoic acid (n=24), linked, unsubstituted + 24 UDPglucose ⇌ 24 H+ + Stearoyllipoteichoic acid (n=24), linked, glucose substituted + 24 UDP  (cytosol)
   Genes: Unknown [g2]

20. Stearoyl-lipoteichoic acid synthesis n=24 unlinked D-alanine substituted (TECA3S180)
   24 D-alanine + 24 ATP + Stearoyllipoteichoic acid (n=24), linked, unsubstituted → 24 AMP + 24 H2O + 24 Diphosphate + Stearoyllipoteichoic acid (n=24), linked, D-alanine substituted  (cytosol)
   Genes: Unknown [g2]

21. stearoyl-lipoteichoic acid synthesis (n=24), linked, N-acetylglucosamine substituted (TECA5S180), EC 2.7.8.-
   Stearoyllipoteichoic acid (n=24), linked, unsubstituted + 24 UDP-N-acetyl-alpha-D-glucosamine(2-) ⇌ 24 H+ + Stearoyllipoteichoic acid (n=24), linked, N-acetyl-D-glucosamine + 24 UDP  (cytosol)
   Genes: Unknown [g2]

22. Tetradecanoyl-CoA(myristoyl)-glycerol-3-phosphate O-acyltransferase (TDG3PACT)
   Glycerol 3-phosphate + Tetradecanoyl-CoA (n-C14:0CoA) ⇌ 1-tetradecanoyl-sn-glycerol 3-phosphate + CoA  (cytosol)
   Genes: g.927.peg.582 [g164] and g.927.peg.791 [g163]

23. anteisoheptadecanoyl-lipoteichoic acid synthesis (n=24), linked, unsubstituted (TECA1SAI17), EC 2.7.8.12
   24 CDPglycerol + Diglucosyl-1,2 dianteisoheptadecanoylglycerol ⇌ Anteisoheptadecanoyllipoteichoic acid (n=24), linked, unsubstituted + 24 CMP + 24 H+  (cytosol)
   Genes: Unknown [g2]

24. Anteisoheptadecanoyl-lipoteichoic acid synthesis n=24 linked glucose substituted (TECA2SAI17)
   Anteisoheptadecanoyllipoteichoic acid (n=24), linked, unsubstituted + 24 UDPglucose ⇌ Anteisoheptadecanoyllipoteichoic acid (n=24), linked, glucose substituted + 24 H+ + 24 UDP  (cytosol)
   Genes: Unknown [g2]

25. Anteisoheptadecanoyl-lipoteichoic acid synthesis n=24 unlinked D-alanine substituted (TECA3SAI17)
   Anteisoheptadecanoyllipoteichoic acid (n=24), linked, unsubstituted + 24 D-alanine + 24 ATP → Anteisoheptadecanoyllipoteichoic acid (n=24), linked, D-alanine substituted + 24 AMP + 24 H2O + 24 Diphosphate  (cytosol)
   Genes: Unknown [g2]

26. anteisoheptadecanoyl-lipoteichoic acid synthesis (n=24), linked, N-acetylglucosamine substituted (TECA5SAI17), EC 2.7.8.-
   Anteisoheptadecanoyllipoteichoic acid (n=24), linked, unsubstituted + 24 UDP-N-acetyl-alpha-D-glucosamine(2-) ⇌ Anteisoheptadecanoyllipoteichoic acid (n=24), linked, N-acetyl-D-glucosamine + 24 H+ + 24 UDP  (cytosol)
   Genes: Unknown [g2]

27. Minor teichoic acid synthesis (n=30) (TECA4S)
   H2O + 30 UDP-N-acetyl-D-galactosamine(2-) + 30 UDPglucose ⇌ minor teichoic acid (acetylgalactosamine glucose phosphate, n=30) + 30 UDP + 30 UMP  (cytosol)
   Genes: Unknown [g2]

Genes: Unknown, g.927.peg.1760, g.927.peg.582, g.927.peg.791, g.927.peg.690, g.927.peg.356